long-chain fatty acid activation in an organism or community that the file does not name
Subsystem of ecoli_k12_genome (kshitijtandon/fisabio-gapseq-workshop), a genome-scale metabolic model of an organism or community that the file does not name. It holds 33 reactions and 2 genes.

1. Butanoate:CoA ligase (AMP-forming) (rxn00873_c0), EC 6.2.1.2, 6.2.1.3
   ATP + CoA + Butyrate → PPi + H+ + AMP + Butyryl-CoA  (cytosol)
   Genes: NP_414579.4 or NP_416319.1
   KEGG R01176; MetaNetX MNXR106852

2. Palmitate:CoA ligase (AMP-forming) (rxn00947_c0), EC 6.2.1.2, 6.2.1.3
   ATP + CoA + Palmitate → PPi + H+ + AMP + Palmitoyl-CoA  (cytosol)
   Genes: NP_414579.4 or NP_416319.1
   KEGG R01280; MetaNetX MNXR99153

3. FACOAL140(ISO) (rxn05247_c0), EC 6.2.1.2, 6.2.1.3
   ATP + CoA + fa1 → PPi + AMP + fa1coa  (cytosol)
   Genes: NP_414579.4 or NP_416319.1

4. FACOAL150(anteiso) (rxn05248_c0), EC 6.2.1.2, 6.2.1.3
   ATP + CoA + fa4 → PPi + AMP + fa4coa  (cytosol)
   Genes: NP_414579.4 or NP_416319.1

5. FACOAL150(ISO) (rxn05249_c0), EC 6.2.1.2, 6.2.1.3
   ATP + CoA + fa3 → PPi + AMP + fa3coa  (cytosol)
   Genes: NP_414579.4 or NP_416319.1

6. FACOAL160(ISO) (rxn05250_c0), EC 6.2.1.2, 6.2.1.3
   ATP + CoA + fa6 → PPi + AMP + fa6coa  (cytosol)
   Genes: NP_414579.4 or NP_416319.1

7. FACOAL170(anteiso) (rxn05251_c0), EC 6.2.1.2, 6.2.1.3
   ATP + CoA + fa12 → PPi + AMP + fa12coa  (cytosol)
   Genes: NP_414579.4 or NP_416319.1

8. FACOAL170(ISO) (rxn05252_c0), EC 6.2.1.2, 6.2.1.3
   ATP + CoA + fa11 → PPi + AMP + fa11coa  (cytosol)
   Genes: NP_414579.4 or NP_416319.1

9. acyl-coenzyme A ligase (rxn05736_c0), EC 6.2.1.2, 6.2.1.3
   ATP + CoA + Myristic acid → PPi + H+ + AMP + Myristoyl-CoA  (cytosol)
   Genes: NP_414579.4 or NP_416319.1

10. fatty-acid-CoA ligase (decanoate transport via vectoral Co-A coupling) (rxn08448_c0), EC 6.2.1.2, 6.2.1.3
   ATP [cytosol] + CoA [cytosol] + H+ [extracellular space] + Decanoate [extracellular space] → PPi [cytosol] + 2 H+ [cytosol] + AMP [cytosol] + Decanoyl-CoA [cytosol]
   Genes: NP_414579.4 or NP_416319.1

11. fatty-acid-CoA ligase (dodecanoate transport via vectoral Co-A coupling) (rxn08449_c0), EC 6.2.1.2, 6.2.1.3
   ATP [cytosol] + CoA [cytosol] + H+ [extracellular space] + ddca [extracellular space] → PPi [cytosol] + 2 H+ [cytosol] + AMP [cytosol] + Lauroyl-CoA [cytosol]
   Genes: NP_414579.4 or NP_416319.1

12. fatty-acid-CoA ligase (tetradecanoate transport via vectoral Co-A coupling) (rxn08450_c0), EC 6.2.1.2, 6.2.1.3
   ATP [cytosol] + CoA [cytosol] + H+ [extracellular space] + Myristic acid [extracellular space] → PPi [cytosol] + 2 H+ [cytosol] + AMP [cytosol] + Myristoyl-CoA [cytosol]
   Genes: NP_414579.4 or NP_416319.1

13. fatty-acid-CoA ligase (tetradecenoate transport via vectoral Co-A coupling) (rxn08451_c0), EC 6.2.1.2, 6.2.1.3
   ATP [cytosol] + CoA [cytosol] + H+ [extracellular space] + tetradecenoate [extracellular space] → PPi [cytosol] + H+ [cytosol] + AMP [cytosol] + Tetradecenoyl-CoA [cytosol]
   Genes: NP_414579.4 or NP_416319.1

14. fatty-acid-CoA ligase (hexadecanoate transport via vectoral Co-A coupling) (rxn08452_c0), EC 6.2.1.2, 6.2.1.3
   ATP [cytosol] + CoA [cytosol] + H+ [extracellular space] + Palmitate [extracellular space] → PPi [cytosol] + 2 H+ [cytosol] + AMP [cytosol] + Palmitoyl-CoA [cytosol]
   Genes: NP_414579.4 or NP_416319.1

15. fatty-acid-CoA ligase (hexadecenoate transport via vectoral Co-A coupling) (rxn08453_c0), EC 6.2.1.2, 6.2.1.3
   ATP [cytosol] + CoA [cytosol] + H+ [extracellular space] + hexadecenoate [extracellular space] → PPi [cytosol] + H+ [cytosol] + AMP [cytosol] + Hexadecenoyl-CoA [cytosol]
   Genes: NP_414579.4 or NP_416319.1

16. fatty-acid-CoA ligase (octadecanoate transport via vectoral Co-A coupling) (rxn08454_c0), EC 6.2.1.2, 6.2.1.3
   ATP [cytosol] + CoA [cytosol] + H+ [extracellular space] + ocdca [extracellular space] → PPi [cytosol] + 2 H+ [cytosol] + AMP [cytosol] + strcoa [cytosol]
   Genes: NP_414579.4 or NP_416319.1

17. fatty-acid-CoA ligase (octadecenoate transport via vectoral Co-A coupling) (rxn08455_c0), EC 6.2.1.2, 6.2.1.3
   ATP [cytosol] + CoA [cytosol] + H+ [extracellular space] + octadecenoate [extracellular space] → PPi [cytosol] + H+ [cytosol] + AMP [cytosol] + Octadecenoyl-CoA [cytosol]
   Genes: NP_414579.4 or NP_416319.1

18. fatty-acid-CoA ligase (hexanoate transport via vectoral Co-A coupling) (rxn08456_c0), EC 6.2.1.2, 6.2.1.3
   ATP [cytosol] + CoA [cytosol] + H+ [extracellular space] + Hexanoate [extracellular space] → PPi [cytosol] + 2 H+ [cytosol] + AMP [cytosol] + Hexanoyl-CoA [cytosol]
   Genes: NP_414579.4 or NP_416319.1

19. fatty-acid-CoA ligase (octanoate transport via vectoral Co-A coupling) (rxn08457_c0), EC 6.2.1.2, 6.2.1.3
   ATP [cytosol] + CoA [cytosol] + H+ [extracellular space] + octanoate [extracellular space] → PPi [cytosol] + 2 H+ [cytosol] + AMP [cytosol] + Octanoyl-CoA [cytosol]
   Genes: NP_414579.4 or NP_416319.1

20. octanoyl-CoA ligase (rxn09444_c0), EC 6.2.1.2, 6.2.1.3
   ATP + CoA + octanoate → PPi + H+ + AMP + Octanoyl-CoA  (cytosol)
   Genes: NP_414579.4 or NP_416319.1
   MetaNetX MNXR99205

21. fatty-acid--CoA ligase (octadecynoate) (rxn09447_c0), EC 6.2.1.2, 6.2.1.3
   ATP + CoA + octadecynoate → PPi + AMP + Octadecynoyl-CoA  (cytosol)
   Genes: NP_414579.4 or NP_416319.1

22. acyl-coenzyme A ligase (rxn09449_c0), EC 6.2.1.2, 6.2.1.3
   ATP + CoA + ocdca → PPi + H+ + AMP + strcoa  (cytosol)
   Genes: NP_414579.4 or NP_416319.1
   MetaNetX MNXR99164

23. acyl-coenzyme A ligase (rxn09452_c0), EC 6.2.1.2, 6.2.1.3
   ATP + CoA + ddca → PPi + H+ + AMP + Lauroyl-CoA  (cytosol)
   Genes: NP_414579.4 or NP_416319.1
   MetaNetX MNXR120051

24. fatty-acid--CoA ligase (decanoate), peroxisomal (rxn09453_c0), EC 6.2.1.2, 6.2.1.3
   ATP + CoA + Decanoate → PPi + H+ + AMP + Decanoyl-CoA  (cytosol)
   Genes: NP_414579.4 or NP_416319.1
   MetaNetX MNXR118203

25. fatty-acid--CoA ligase (Iso-C16:1) (rxn10019_c0), EC 6.2.1.2, 6.2.1.3
   ATP + CoA + Fatty acid (Iso-C16:1) ⇌ PPi + H+ + AMP + Iso-C16:1 CoA  (cytosol)
   Genes: NP_414579.4 or NP_416319.1

26. fatty-acid--CoA ligase (anteiso-C17:1) (rxn10020_c0), EC 6.2.1.2, 6.2.1.3
   ATP + CoA + Fatty acid (Anteiso-C17:1) ⇌ PPi + H+ + AMP + Anteiso-C17:1 CoA  (cytosol)
   Genes: NP_414579.4 or NP_416319.1

27. fatty-acid--CoA ligase (Iso-C17:1) (rxn10021_c0), EC 6.2.1.2, 6.2.1.3
   ATP + CoA + Fatty acid (Iso-C17:1) ⇌ PPi + H+ + AMP + Iso-C17:1 CoA  (cytosol)
   Genes: NP_414579.4 or NP_416319.1

28. fatty-acid--CoA ligase (Iso-C14:0) (rxn10404_c0), EC 6.2.1.2, 6.2.1.3
   ATP + CoA + fa1 → PPi + AMP + Iso-C14:0 CoA  (cytosol)
   Genes: NP_414579.4 or NP_416319.1

29. fatty-acid--CoA ligase (anteiso-C15:0) (rxn10405_c0), EC 6.2.1.2, 6.2.1.3
   ATP + CoA + fa4 → PPi + AMP + Anteiso-C15:0 CoA  (cytosol)
   Genes: NP_414579.4 or NP_416319.1

30. fatty-acid--CoA ligase (Iso-C15:0) (rxn10406_c0), EC 6.2.1.2, 6.2.1.3
   ATP + CoA + fa3 → PPi + AMP + Iso-C15:0 CoA  (cytosol)
   Genes: NP_414579.4 or NP_416319.1

31. fatty-acid--CoA ligase (Iso-C16:0) (rxn10407_c0), EC 6.2.1.2, 6.2.1.3
   ATP + CoA + fa6 → PPi + AMP + Iso-C16:0 CoA  (cytosol)
   Genes: NP_414579.4 or NP_416319.1

32. fatty-acid--CoA ligase (Iso-C17:0) (rxn10409_c0), EC 6.2.1.2, 6.2.1.3
   ATP + CoA + fa11 → PPi + AMP + Iso-C17:0 CoA  (cytosol)
   Genes: NP_414579.4 or NP_416319.1

33. acyl coa transferase (c18:1(c9)) (rxn12282_c0), EC 6.2.1.2, 6.2.1.3
   ATP + CoA + Oleate → PPi + H+ + AMP + cis-octadec-9-enoyl-coa  (cytosol)
   Genes: NP_414579.4 or NP_416319.1
   MetaNetX MNXR122919

Genes: NP_414579.4, NP_416319.1